A KEGG organism pathway
Organism: Streptomyces sp. 4F (Prokaryotes > Bacteria > Actinomycetota > Streptomyces)
Projected from a reference pathway through KEGG orthologs, so not all of it need apply to this organism.

## Reaction sequence 1
1) L-Aspartate => 4-Phospho-L-aspartate. ATP + L-Aspartate <=> ADP + 4-Phospho-L-aspartate (R00480, EC 2.7.2.4). Catalysed by aspartate kinase: ASR50_15350.
2) 4-Phospho-L-aspartate => L-Aspartate 4-semialdehyde. L-Aspartate 4-semialdehyde + Orthophosphate + NADP+ <=> 4-Phospho-L-aspartate + NADPH + H+ (R02291, EC 1.2.1.11). Catalysed by aspartate-semialdehyde dehydrogenase: ASR50_12800, ASR50_15345.
3) L-Aspartate 4-semialdehyde => (2S,4S)-4-Hydroxy-2,3,4,5-tetrahydrodipicolinate. L-Aspartate 4-semialdehyde + Pyruvate <=> (2S,4S)-4-Hydroxy-2,3,4,5-tetrahydrodipicolinate + H2O (R10147, EC 4.3.3.7). Catalysed by 4-hydroxy-tetrahydrodipicolinate synthase: ASR50_09200, ASR50_09290, ASR50_25970, ASR50_28900.
4) (2S,4S)-4-Hydroxy-2,3,4,5-tetrahydrodipicolinate => 2,3,4,5-Tetrahydrodipicolinate. 2,3,4,5-Tetrahydrodipicolinate + NAD+ + H2O <=> (2S,4S)-4-Hydroxy-2,3,4,5-tetrahydrodipicolinate + NADH + H+ (R04198, EC 1.17.1.8). Catalysed by 4-hydroxy-tetrahydrodipicolinate reductase: ASR50_25950. Alternatively: 2,3,4,5-Tetrahydrodipicolinate + NADP+ + H2O <=> (2S,4S)-4-Hydroxy-2,3,4,5-tetrahydrodipicolinate + NADPH + H+ (R04199, EC 1.17.1.8). Catalysed by 4-hydroxy-tetrahydrodipicolinate reductase: ASR50_25950.
5) 2,3,4,5-Tetrahydrodipicolinate => N-Succinyl-2-L-amino-6-oxoheptanedioate. Succinyl-CoA + 2,3,4,5-Tetrahydrodipicolinate + H2O <=> CoA + N-Succinyl-2-L-amino-6-oxoheptanedioate (R04365, EC 2.3.1.117). Catalysed by 2,3,4,5-tetrahydropyridine-2,6-dicarboxylate N-succinyltransferase: ASR50_09310.
6) N-Succinyl-2-L-amino-6-oxoheptanedioate <=> N-Succinyl-LL-2,6-diaminoheptanedioate. N-Succinyl-LL-2,6-diaminoheptanedioate + 2-Oxoglutarate <=> N-Succinyl-2-L-amino-6-oxoheptanedioate + L-Glutamate (R04475, EC 2.6.1.17). Catalysed by acetylornithine/N-succinyldiaminopimelate aminotransferase: ASR50_07510; N-succinyldiaminopimelate aminotransferase: ASR50_15565.
7) N-Succinyl-LL-2,6-diaminoheptanedioate => LL-2,6-Diaminoheptanedioate. N-Succinyl-LL-2,6-diaminoheptanedioate + H2O <=> Succinate + LL-2,6-Diaminoheptanedioate (R02734, EC 3.5.1.18). Catalysed by succinyl-diaminopimelate desuccinylase: ASR50_23335.
8) LL-2,6-Diaminoheptanedioate <=> meso-2,6-Diaminoheptanedioate (R02735, EC 5.1.1.7). Catalysed by diaminopimelate epimerase: ASR50_26195.
9) meso-2,6-Diaminoheptanedioate => L-Lysine. meso-2,6-Diaminoheptanedioate <=> L-Lysine + CO2 (R00451, EC 4.1.1.20). Catalysed by diaminopimelate decarboxylase: ASR50_01845, ASR50_19925, ASR50_24235.

## Further reactions
- 2-Oxoadipate <=> L-2-Aminoadipate. L-2-Aminoadipate + 2-Oxoglutarate <=> 2-Oxoadipate + L-Glutamate (R01939, EC 2.6.1.39). Catalysed by 2-aminoadipate transaminase: ASR50_20400.
- meso-2,6-Diaminoheptanedioate => UDP-N-acetylmuramoyl-L-alanyl-gamma-D-glutamyl-meso-2,6-diaminopimelate. ATP + UDP-N-acetylmuramoyl-L-alanyl-D-glutamate + meso-2,6-Diaminoheptanedioate <=> ADP + Orthophosphate + UDP-N-acetylmuramoyl-L-alanyl-gamma-D-glutamyl-meso-2,6-diaminopimelate (R02788, EC 6.3.2.13). Catalysed by UDP-N-acetylmuramoyl-L-alanyl-D-glutamate--2,6-diaminopimelate ligase: ASR50_10195.
- UDP-N-acetylmuramoyl-L-alanyl-gamma-D-glutamyl-meso-2,6-diaminopimelate => UDP-N-acetylmuramoyl-L-alanyl-D-glutamyl-6-carboxy-L-lysyl-D-alanyl-D-alanine. ATP + UDP-N-acetylmuramoyl-L-alanyl-gamma-D-glutamyl-meso-2,6-diaminopimelate + D-Alanyl-D-alanine <=> ADP + Orthophosphate + UDP-N-acetylmuramoyl-L-alanyl-D-glutamyl-6-carboxy-L-lysyl-D-alanyl-D-alanine (R04617, EC 6.3.2.10). Catalysed by UDP-N-acetylmuramoyl-tripeptide--D-alanyl-D-alanine ligase: ASR50_10190.
- L-Homoserine <=> L-Aspartate 4-semialdehyde. L-Homoserine + NAD+ <=> L-Aspartate 4-semialdehyde + NADH + H+ (R01773, EC 1.1.1.3). Catalysed by homoserine dehydrogenase: ASR50_24240.
- L-Homoserine <=> L-Aspartate 4-semialdehyde. L-Homoserine + NADP+ <=> L-Aspartate 4-semialdehyde + NADPH + H+ (R01775, EC 1.1.1.3). Catalysed by homoserine dehydrogenase: ASR50_24240.

## Compounds on the reference map, across all species
Acetyl-CoA; 2-Oxoglutarate; L-Lysine; L-Aspartate; L-Homoserine; 2-Oxoadipate; L-Aspartate 4-semialdehyde; N6-(L-1,3-Dicarboxypropyl)-L-lysine; LL-2,6-Diaminoheptanedioate; meso-2,6-Diaminoheptanedioate; L-2-Aminoadipate; (R)-2-Hydroxybutane-1,2,4-tricarboxylate; 4-Phospho-L-aspartate; L-2-Amino-6-oxoheptanedioate; 2,3,4,5-Tetrahydrodipicolinate; (Z)-But-1-ene-1,2,4-tricarboxylate; L-2-Aminoadipate 6-semialdehyde; N6-Acetyl-LL-2,6-diaminoheptanedioate; N-Succinyl-LL-2,6-diaminoheptanedioate; N-Succinyl-2-L-amino-6-oxoheptanedioate; UDP-N-acetylmuramoyl-L-alanyl-gamma-D-glutamyl-meso-2,6-diaminopimelate; UDP-N-acetylmuramoyl-L-alanyl-D-glutamyl-6-carboxy-L-lysyl-D-alanyl-D-alanine; alpha-Aminoadipoyl-S-acyl enzyme; N-Acetyl-L-2-amino-6-oxopimelate; L-2-Aminoadipate adenylate; Homoisocitrate; L-Pyrrolysine; LysW-gamma-L-alpha-aminoadipate; LysW-gamma-L-alpha-aminoadipyl 6-phosphate; LysW-gamma-L-alpha-aminoadipate 6-semialdehyde; LysW-gamma-L-lysine; (2S,4S)-4-Hydroxy-2,3,4,5-tetrahydrodipicolinate; (2R,3R)-3-Methylornithine; (2R,3R)-3-Methylornithinyl-N6-lysine; (2R,3R)-3-Methylglutamyl-5-semialdehyde-N6-lysine

This pathway is Lysine biosynthesis - Streptomyces sp. 4F.
KEGG pathway strf00300
Class: Metabolism > Amino acid metabolism

## Modules complete in this genome
- Lysine biosynthesis, succinyl-DAP pathway, aspartate => lysine (M00016)

## Related pathways
- Glycolysis / Gluconeogenesis; Citrate cycle (TCA cycle); Alanine, aspartate and glutamate metabolism; Glycine, serine and threonine metabolism; Lysine degradation; Peptidoglycan biosynthesis; Pyruvate metabolism
